Vitamin B6 metabolism in Clostridiaceae nov ERR2221345
Subsystem of AGORA2 Clostridiaceae nov ERR2221345, a genome-scale metabolic model of Clostridiaceae nov ERR2221345, version 2.01. It holds 3 reactions and 5 genes.

reaction | equation | compartment | EC | gene rule | PMID
4-Hydroxy-L-threonine synthase | Water + O-Phospho-4-hydroxy-L-threonine => 4-Hydroxy-L-threonine + hydrogenphosphate | cytosol | 4.2.3.1 | ERR2221345.contigs.RAST.CDS.3114 | -
Erythrose 4-phosphate dehydrogenase | D-Erythrose 4-phosphate + Water + Nicotinamide adenine dinucleotide <=> 4-Phospho-D-erythronate + 2 proton + Nicotinamide adenine dinucleotide - reduced | cytosol | 1.2.1.72 | ERR2221345.contigs.RAST.CDS.1662 or ERR2221345.contigs.RAST.CDS.1765 | -
Pyridoxine biosynthesis glutamine amidotransferase | Glyceraldehyde 3-phosphate + L-glutamine + D-ribulose 5-phosphate(2-) => L-glutamate + 3 Water + proton + hydrogenphosphate + Pyridoxal 5-phosphate | cytosol | 2.4.2.- | ERR2221345.contigs.RAST.CDS.407 or ERR2221345.contigs.RAST.CDS.408 | -